# 1-Acyl-sn-glycero-3-phosphoglycerol (N-C14:1) metabolism (SMP0700194)

Organism: Vibrio fluvialis PG41
Category: Metabolite Pathway / Metabolic
Propagated by homology from SMP0653498

## Description
The metabolism of 1-Acyl-sn-glycero-3-phosphoethanolamine compounds represents a tightly coordinated sequence of biosynthetic and degradative processes that connect lipid metabolism with central carbon pathways such as glycolysis. The pathway typically begins with the formation of glycerol 3-phosphate, generated through the NADPH-dependent reduction of dihydroxyacetone phosphate (DHAP) by glycerol-3-phosphate dehydrogenase, linking the lipid pathway to glycolytic intermediates. This glycerol 3-phosphate then serves as a foundational scaffold for phospholipid biosynthesis. In the first acylation step, glycerol-3-phosphate acyltransferase transfers an acyl group from a corresponding acyl-CoA (such as lauroyl-, myristoyl-, or palmitoyl-CoA) to the sn-1 position, producing a lysophosphatidic acid (LysoPA) species. A second acyl chain, typically unsaturated, is added at the sn-2 position by 1-acylglycerol-3-phosphate O-acyltransferase, forming a fully acylated phosphatidic acid (PA). This PA is then activated by CDP-diglyceride synthetase using cytidine triphosphate (CTP) to yield CDP-diacylglycerol (CDP-DG), a key intermediate in the biosynthesis of phospholipids. Through the action of phosphatidylserine synthase, L-serine is incorporated to form phosphatidylserine (PS), which is subsequently decarboxylated by phosphatidylserine decarboxylase to produce phosphatidylethanolamine (PE). This PE can then undergo N-acylation of its ethanolamine headgroup, catalyzed by phospholipase A1, which transfers an additional acyl group (often saturated) from an acyl-CoA to form 1-Acyl-sn-glycero-3-phosphoethanolamine (N-acyl-PE). At this point, the N-acyl-PE molecule may function as a membrane-associated signaling or structural lipid. However, it can also be routed back into central metabolism. Glycerophosphoryl diester phosphodiesterase hydrolyzes the compound to yield 1-acyl-sn-glycerol 3-phosphate, ethanolamine, and a proton. The liberated ethanolamine is further catabolized by ethanolamine ammonia-lyase, which converts it into acetaldehyde and ammonia. Acetaldehyde is then oxidized by acetaldehyde dehydrogenase in the presence of NAD⁺ and Coenzyme A to form acetyl-CoA, a core metabolic intermediate that feeds directly into the TCA cycle or glycolysis via the acetyl-CoA.